Path2Models BMID000000141582: Polyketide sugar unit biosynthesis
Organism: Polaromonas naphthalenivorans (strain CJ2)
4 reactions and 8 genes.
The model assigns no subsystems; reactions are grouped by the KEGG pathway of their KEGG reaction, so a group may be only a fragment of its pathway. Arrows are two-way because the pipeline did not curate directions.

1. dTDP-6-deoxy-L-talose:NADP+ 4-oxidoreductase (MNXR19172_i), EC 1.1.1.133, 1.1.1.134
   H(+) + dTDP-4-dehydro-6-deoxy-L-mannose(2-) + NADPH <=> NADP(+) + dTDP-6-deoxy-beta-L-mannose  (intracellular)
   Genes: Pnap_3490 or MetaCyc_GJ8X_3540_MONOMER

2. dTDP-4-dehydro-6-deoxy-D-glucose 3,5-epimerase (MNXR20325_i), EC 5.1.3.13
   dTDP-4-dehydro-6-deoxy-L-mannose(2-) <=> dTDP-4-dehydro-6-deoxy-alpha-D-glucose  (intracellular)
   Genes: Pnap_3488 or MetaCyc_GJ8X_3538_MONOMER

3. dTDPglucose 4,6-hydro-lyase (MNXR5009_i), EC 4.2.1.46
   H2O + dTDP-4-dehydro-6-deoxy-alpha-D-glucose <=> dTDP-alpha-D-glucose  (intracellular)
   Genes: Pnap_3491 or MetaCyc_GJ8X_3541_MONOMER

4. dTTP:alpha-D-glucose-1-phosphate thymidylyltransferase (MNXR31449_i), EC 2.7.7.24, 2.7.7.33
   H(+) + diphosphate(3-) + dTDP-alpha-D-glucose <=> H(+) + dTTP(3-) + alpha-D-glucose 1-phosphate(2-)  (intracellular)
   Genes: Pnap_3489 or MetaCyc_GJ8X_3539_MONOMER

Genes: Pnap_3490, MetaCyc_GJ8X_3540_MONOMER, Pnap_3488, MetaCyc_GJ8X_3538_MONOMER, Pnap_3491, MetaCyc_GJ8X_3541_MONOMER, Pnap_3489, MetaCyc_GJ8X_3539_MONOMER